Pathway: Fatty acid metabolism - Haloquadratum walsbyi DSM 16790
KEGG pathway hwa01212
Organism: Haloquadratum walsbyi DSM 16790 (Prokaryotes > Archaea > Methanobacteriota > Haloquadratum)
Projected from a reference pathway through KEGG orthologs, so not all of it need apply to this organism.
Class: Pathway map

## Reactions
- Acetoacetyl-[acp] => (3R)-3-Hydroxybutanoyl-[acyl-carrier protein]. (3R)-3-Hydroxybutanoyl-[acyl-carrier protein] + NADP+ <=> Acetoacetyl-[acp] + NADPH + H+ (R04533, EC 1.1.1.100). Catalysed by 3-oxoacyl-[acyl-carrier protein] reductase: HQ_1461A, HQ_1840A, phaB (HQ_2309A).
- 3-Oxohexanoyl-[acp] => (3R)-3-Hydroxyhexanoyl-[acyl-carrier protein]. (3R)-3-Hydroxyhexanoyl-[acyl-carrier protein] + NADP+ <=> 3-Oxohexanoyl-[acp] + NADPH + H+ (R04953, EC 1.1.1.100). Catalysed by 3-oxoacyl-[acyl-carrier protein] reductase: HQ_1461A, HQ_1840A, phaB.
- 3-Oxooctanoyl-[acp] => (3R)-3-Hydroxyoctanoyl-[acyl-carrier protein]. (3R)-3-Hydroxyoctanoyl-[acyl-carrier protein] + NADP+ <=> 3-Oxooctanoyl-[acp] + NADPH + H+ (R04536, EC 1.1.1.100). Catalysed by 3-oxoacyl-[acyl-carrier protein] reductase: HQ_1461A, HQ_1840A, phaB.
- 3-Oxodecanoyl-[acp] => (3R)-3-Hydroxydecanoyl-[acyl-carrier protein]. (3R)-3-Hydroxydecanoyl-[acyl-carrier protein] + NADP+ <=> 3-Oxodecanoyl-[acp] + NADPH (R04534, EC 1.1.1.100). Catalysed by 3-oxoacyl-[acyl-carrier protein] reductase: HQ_1461A, HQ_1840A, phaB.
- 3-Oxododecanoyl-[acp] => (3R)-3-Hydroxydodecanoyl-[acyl-carrier protein]. (3R)-3-Hydroxydodecanoyl-[acyl-carrier protein] + NADP+ <=> 3-Oxododecanoyl-[acp] + NADPH + H+ (R04964, EC 1.1.1.100). Catalysed by 3-oxoacyl-[acyl-carrier protein] reductase: HQ_1461A, HQ_1840A, phaB.
- 3-Oxotetradecanoyl-[acp] => (3R)-3-Hydroxytetradecanoyl-[acyl-carrier protein]. (3R)-3-Hydroxytetradecanoyl-[acyl-carrier protein] + NADP+ <=> 3-Oxotetradecanoyl-[acp] + NADPH + H+ (R04566, EC 1.1.1.100). Catalysed by 3-oxoacyl-[acyl-carrier protein] reductase: HQ_1461A, HQ_1840A, phaB.
- 3-Oxohexadecanoyl-[acp] => (3R)-3-Hydroxypalmitoyl-[acyl-carrier protein]. (3R)-3-Hydroxypalmitoyl-[acyl-carrier protein] + NADP+ <=> 3-Oxohexadecanoyl-[acp] + NADPH + H+ (R04543, EC 1.1.1.100). Catalysed by 3-oxoacyl-[acyl-carrier protein] reductase: HQ_1461A, HQ_1840A, phaB.
- 3-Oxohexanoyl-CoA <=> Butanoyl-CoA + Acetyl-CoA. Acetyl-CoA + Butanoyl-CoA <=> CoA + 3-Oxohexanoyl-CoA (R01177, EC 2.3.1.9). Catalysed by acetyl-CoA C-acetyltransferase: acaB1 (HQ_1590A), acaB3 (HQ_1985A), acaB2 (HQ_2307A).
- Acetoacetyl-CoA <=> Acetyl-CoA. 2 Acetyl-CoA <=> CoA + Acetoacetyl-CoA (R00238, EC 2.3.1.9). Catalysed by acetyl-CoA C-acetyltransferase: acaB1, acaB3, acaB2.
- Acetyl-CoA => Malonyl-CoA. ATP + Acetyl-CoA + HCO3- <=> ADP + Orthophosphate + Malonyl-CoA (R00742, EC 6.4.1.2). Catalysed by acetyl-CoA/propionyl-CoA/long-chain acyl-CoA carboxylase, biotin carboxylase, biotin carboxyl carrier protein: pccA (HQ_2906A).
- 3-Oxostearoyl-[acp] => (3R)-3-Hydroxyoctadecanoyl-[acyl-carrier protein]. 3-Oxostearoyl-[acp] + NADPH + H+ <=> (3R)-3-Hydroxyoctadecanoyl-[acyl-carrier protein] + NADP+ (R07763, EC 1.1.1.100). Catalysed by 3-oxoacyl-[acyl-carrier protein] reductase: HQ_1461A, HQ_1840A, phaB.
